GCF_001421705 (apachecolab/GEM-Generation-Pipeline): Fatty Acid Degradation
Organism: an organism or community that the file does not name
6 reactions and 6 genes.
The model file names no subsystems; reactions are grouped by the subsystem or pathway that their identifiers have in BiGG, VMH, KEGG or MetaCyc, so a group may be only a fragment of its pathway.

1. Acyl-CoA dehydrogenase (butanoyl-CoA), EC 1.3.1.44, 1.3.1.9, 1.3.99.2
   Crotonoyl-CoA + H+ + Nicotinamide adenine dinucleotide - reduced => Butanoyl-CoA + Nicotinamide adenine dinucleotide  (cytosol)
   Genes: WP_055833593.1 or WP_055833939.1 or WP_055834255.1
   KEGG R01171; MetaNetX MNXR95305

2. Acyl-CoA dehydrogenase (hexanoyl-CoA), EC 1.3.1.44
   H+ + Trans-Hex-2-enoyl-CoA + Nicotinamide adenine dinucleotide - reduced <=> Hexanoyl-CoA (n-C6:0CoA) + Nicotinamide adenine dinucleotide  (cytosol)
   Genes: WP_055833939.1
   MetaNetX MNXR95308

3. Acyl-CoA dehydrogenase (octanoyl-CoA), EC 1.3.99.3
   Nicotinamide adenine dinucleotide + Octanoyl-CoA (n-C8:0CoA) <=> H+ + Nicotinamide adenine dinucleotide - reduced + Trans-Oct-2-enoyl-CoA  (cytosol)
   Genes: WP_055833939.1
   MetaNetX MNXR95310

4. Fatty acid  CoA ligase  tetradecanoate
   ATP + Coenzyme A + Tetradecanoate (n-C14:0) => AMP + Diphosphate + Tetradecanoyl-CoA (n-C14:0CoA)  (cytosol)
   Genes: WP_055838962.1 or WP_055843256.1
   MetaNetX MNXR99145

5. Acyl-CoA dehydrogenase (tetradecanoyl-CoA), EC 1.3.99.3
   Nicotinamide adenine dinucleotide + Tetradecanoyl-CoA (n-C14:0CoA) <=> H+ + Nicotinamide adenine dinucleotide - reduced + Trans-Tetradec-2-enoyl-CoA  (cytosol)
   Genes: WP_055833939.1
   MetaNetX MNXR95315

6. HBCH
   (S)-3-Hydroxybutanoyl-CoA + 4 H+ => Crotonyl-CoA + H2O  (cytosol)
   Genes: WP_055838249.1